One subsystem of Path2Models BMID000000141160, a genome-scale metabolic model of Campylobacter hominis (strain ATCC BAA-381 / LMG 19568 / NCTC 13146 / CH001A): 15 reactions and 19 genes.
The model assigns no subsystems; reactions are grouped by the KEGG pathway of their KEGG reaction, so a group may be only a fragment of its pathway. Arrows are two-way because the pipeline did not curate directions.

1. 1-Deoxy-D-xylulose-5-phosphate pyruvate-lyase (carboxylating), EC 2.2.1.7
   H(+) + pyruvate + D-glyceraldehyde 3-phosphate <=> CO(2) + 1-deoxy-D-xylulose 5-phosphate(2-)  (intracellular)
   Genes: CHAB381_1297 or MetaCyc_GHCX_1301_MONOMER
   KEGG R05636

2. 1-Deoxy-D-xylulose-5-phosphate isomeroreductase, EC 1.1.1.267
   H(+) + NADPH + 1-deoxy-D-xylulose 5-phosphate(2-) <=> 2-C-methyl-D-erythritol 4-phosphate(2-) + NADP(+)  (intracellular)
   Genes: CHAB381_0121 or MetaCyc_GHCX_124_MONOMER
   KEGG R05688

3. CTP: 2-C-Methyl-D-erythritol 4-phosphate cytidylyltransferase, EC 2.7.7.60
   H(+) + diphosphate(3-) + 4-CDP-2-C-methyl-D-erythritol(2-) <=> H(+) + 2-C-methyl-D-erythritol 4-phosphate(2-) + CTP(3-)  (intracellular)
   Genes: CHAB381_0932 or MetaCyc_GHCX_936_MONOMER
   KEGG R05633

4. dimethyallyl diphosphate:NADP+ oxidoreductase, EC 1.17.1.2
   Dimethylallyl diphosphate + H2O + NADP(+) <=> H(+) + NADPH + 1-hydroxy-2-methyl-2-(E)-butenyl 4-diphosphate  (intracellular)
   Genes: CHAB381_0483 or MetaCyc_GHCX_488_MONOMER
   KEGG R07219

5. (E)-4-hydroxy-3-methylbut-2-en-1-yl-diphosphate:oxidized ferredoxin oxidoreductase (hydrating), EC 1.17.7.1
   H(+) + 2-C-methyl-D-erythritol 2,4-cyclic diphosphate(2-) + 2 reduced ferredoxin <=> 2 oxidized ferredoxin + H2O + 1-hydroxy-2-methyl-2-(E)-butenyl 4-diphosphate  (intracellular)
   Genes: CHAB381_0996 or MetaCyc_GHCX_1000_MONOMER
   KEGG R08689

6. R08210, EC 1.17.1.2
   Dimethylallyl diphosphate + H2O + NAD(+) <=> H(+) + NADH(2-) + 1-hydroxy-2-methyl-2-(E)-butenyl 4-diphosphate  (intracellular)
   Genes: CHAB381_0483
   KEGG R08210

7. isopentenyl-diphosphate:NAD(P)+ oxidoreductase, EC 1.17.1.2
   H2O + NADP(+) + Isopentenyl diphosphate <=> H(+) + NADPH + 1-hydroxy-2-methyl-2-(E)-butenyl 4-diphosphate  (intracellular)
   Genes: CHAB381_0483 or MetaCyc_GHCX_488_MONOMER
   KEGG R05884

8. isopentenyl-diphosphate:NAD+ oxidoreductase, EC 1.17.1.2
   H2O + NAD(+) + Isopentenyl diphosphate <=> H(+) + NADH(2-) + 1-hydroxy-2-methyl-2-(E)-butenyl 4-diphosphate  (intracellular)
   Genes: CHAB381_0483
   KEGG R08209

9. ATP:4-(Cytidine 5'-diphospho)-2-C-methyl-D-erythritol 2-phosphotransferase, EC 2.7.1.148
   H(+) + 4-CDP-2-C-methyl-D-erythritol 2-phosphate + ADP <=> 4-CDP-2-C-methyl-D-erythritol(2-) + ATP  (intracellular)
   Genes: CHAB381_1110 or MetaCyc_GHCX_1114_MONOMER
   KEGG R05634

10. 2-Phospho-4-(cytidine 5'-diphospho)-2-C-methyl-D-erythritol CMP-lyase (cyclizing), EC 4.6.1.12
   4-CDP-2-C-methyl-D-erythritol 2-phosphate <=> 2-C-methyl-D-erythritol 2,4-cyclic diphosphate(2-) + CMP  (intracellular)
   Genes: CHAB381_0932 or MetaCyc_GHCX_936_MONOMER
   KEGG R05637

11. Isopentenyl-diphosphate delta3-delta2-isomerase, EC 5.3.3.2
   Dimethylallyl diphosphate <=> Isopentenyl diphosphate  (intracellular)
   KEGG R01123

12. GPPSYN-RXN, EC 2.5.1.1, 2.5.1.10, 2.5.1.29
   Dimethylallyl diphosphate + Isopentenyl diphosphate <=> Geranyl diphosphate + diphosphate(3-)  (intracellular)
   Genes: CHAB381_0201 or MetaCyc_GHCX_326_MONOMER
   KEGG R01658

13. Geranyl-diphosphate:isopentenyl-diphosphate geranyltrans-transferase, EC 2.5.1.1, 2.5.1.10, 2.5.1.29
   Geranyl diphosphate + Isopentenyl diphosphate <=> diphosphate(3-) + Farnesyl diphosphate  (intracellular)
   Genes: CHAB381_0201 or MetaCyc_GHCX_326_MONOMER or MetaCyc_GHCX_203_MONOMER or MetaCyc_GHCX_899_MONOMER
   KEGG R02003

14. (2E,6E)-farnesyl-diphosphate:isopentenyl-diphosphate cistransferase (adding 8 isopentenyl units), EC 2.5.1.31
   Farnesyl diphosphate + 8 Isopentenyl diphosphate <=> 8 diphosphate(3-) + Undecaprenyl diphosphate  (intracellular)
   Genes: CHAB381_0970 or MetaCyc_GHCX_974_MONOMER
   KEGG R06447

15. (2E,6E)-farnesyl-diphosphate:isopentenyl-diphosphate farnesyltranstransferase (adding 5 isopentenyl units), EC 2.5.1.90
   Farnesyl diphosphate + 5 Isopentenyl diphosphate <=> 5 diphosphate(3-) + all-trans-Octaprenyl diphosphate  (intracellular)
   Genes: CHAB381_0895
   KEGG R09248

Subsystem: Terpenoid backbone biosynthesis